# Biosynthesis of nucleotide sugars - Ignicoccus islandicus
KEGG pathway iis01250
Organism: Ignicoccus islandicus (Prokaryotes > Archaea > Thermoproteota > Ignicoccus)
Genes are placed on KEGG's reference pathway by orthology. The organism may not use every step.
Class: Pathway map

dTDP-L-Rha biosynthesis, Glc-1P => dTDP-L-Rha (module M00793, complete in this genome):
(1) D-Glucose 1-phosphate => dTDP-glucose. dTTP + D-Glucose 1-phosphate <=> Diphosphate + dTDP-glucose (R02328, EC 2.7.7.24). Catalysed by glucose-1-phosphate thymidylyltransferase: EYM_03345.
(2) dTDP-glucose => dTDP-4-oxo-6-deoxy-D-glucose. dTDP-glucose <=> dTDP-4-oxo-6-deoxy-D-glucose + H2O (R06513, EC 4.2.1.46). Catalysed by dTDP-glucose 4,6-dehydratase: EYM_05865.
(3) dTDP-4-oxo-6-deoxy-D-glucose <=> dTDP-4-dehydro-beta-L-rhamnose (R06514, EC 5.1.3.13). Catalysed by dTDP-4-dehydrorhamnose 3,5-epimerase: EYM_00560.
(4) dTDP-4-dehydro-beta-L-rhamnose => dTDP-L-rhamnose. dTDP-L-rhamnose + NADP+ <=> dTDP-4-dehydro-beta-L-rhamnose + NADPH + H+ (R02777, EC 1.1.1.133). Catalysed by dTDP-4-dehydrorhamnose reductase: EYM_06245.

GDP-Man biosynthesis, Man => GDP-Man (module M01015, partly present):
(1) D-Mannose => D-Mannose 6-phosphate. Reaction R01326. No gene is listed for this step.
(2) D-Mannose 6-phosphate <=> D-Mannose 1-phosphate (R01818, EC 5.4.2.8). Catalysed by phosphomannomutase / phosphoglucomutase: EYM_01085.
(3) D-Mannose 1-phosphate => GDP-mannose. GTP + D-Mannose 1-phosphate <=> Diphosphate + GDP-mannose (R00885, EC 2.7.7.13). Catalysed by mannose-1-phosphate guanylyltransferase: EYM_06900.

Further reactions:
  alpha-D-Glucose 6-phosphate => D-Glucose 1-phosphate. D-Glucose 1-phosphate <=> alpha-D-Glucose 6-phosphate (R00959, EC 5.4.2.2). Catalysed by phosphomannomutase / phosphoglucomutase: EYM_01085.

Modules complete in this genome:
  dTDP-L-Rha biosynthesis, Glc-1P => dTDP-L-Rha (M00793)
